AGORA2 Haemophilus influenzae 6P18H1: genome-scale metabolic model of Haemophilus influenzae 6P18H1 (version 2.01)
AGORA2 reconstructs the metabolism of human-associated microbes: drafts from KBase/ModelSEED refined with the DEMETER pipeline (Heinken et al. 2023, PMID 36658342).

The model has 1348 reactions, 1193 metabolites and 532 genes. Metabolites by compartment: cytoplasm 927, extracellular 133, periplasm 133.
Reactions are grouped by the subsystem they have in other AGORA2 strains.

Subsystems (reactions, genes):
- Transport, periplasmatic: 269, 0
- Glycerophospholipid metabolism: 175, 18
- Exchange/demand reaction: 148, 102
- Fatty acid synthesis: 109, 6
- Nucleotide interconversion: 63, 27
- Cell wall biosynthesis: 41, 16
- Lipopolysaccharide biosynthesis: 30, 15
- Valine, leucine, and isoleucine metabolism: 23, 15
- Folate metabolism: 23, 17
- Glycolysis/gluconeogenesis: 22, 20
- Pyrimidine synthesis: 20, 13
- Respiration: 19, 5
- Methionine and cysteine metabolism: 18, 17
- Peptide metabolism: 18, 5
- Ubiquinone and other terpenoid-quinone biosynthesis: 18, 8
- Pyruvate metabolism: 16, 17
- Pentose phosphate pathway: 16, 12
- Biotin metabolism: 15, 8
- Citric acid cycle: 14, 17
- Terpenoid backbone biosynthesis: 14, 8
- Vitamin B2 metabolism: 13, 12
- Glycine, serine, alanine, and threonine metabolism: 13, 16
- Arginine and proline metabolism: 12, 15
- Pyrimidine catabolism: 12, 7
- Vitamin B6 metabolism: 11, 10
- Aminosugar metabolism: 11, 11
- CoA synthesis: 11, 6
- Purine synthesis: 11, 10
- Histidine metabolism: 11, 9
- Phenylalanine metabolism: 11, 13
- Tryptophan metabolism: 10, 12
- Thiamine metabolism: 10, 7
- NAD metabolism: 9, 5
- Lysine metabolism: 8, 7
- Purine catabolism: 8, 8
- Vitamin B12 metabolism: 8, 0
- Urea cycle: 8, 1
- Fructose and mannose metabolism: 8, 5
- Alanine and aspartate metabolism: 7, 8
- Starch and sucrose metabolism: 6, 3
- Sulfur metabolism: 6, 2
- Glutathione metabolism: 5, 6
- Drug metabolism: 5, 2
- Heme synthesis: 5, 1
- Propanoate metabolism: 4, 6
- Nucleotide salvage pathway: 4, 7
- Glutamate metabolism: 4, 4
- Cholesterol metabolism: 4, 3
- Galactose metabolism: 4, 4
- Tyrosine metabolism: 4, 5
- Pentose and glucuronate interconversions: 3, 2
- Fatty acid oxidation: 3, 3
- Tetrahydrobiopterin metabolism: 3, 2
- Inositol phosphate metabolism: 3, 1
- ROS detoxification: 3, 3
- Butanoate metabolism: 2, 2
- Glyoxylate and dicarboxylate metabolism: 2, 5
- Nucleotide sugar metabolism: 2, 1
- tRNA Charging: 2, 1
- Others: 2, 2
- Reactions with no subsystem: 2, 0
- Beta-alanine metabolism: 1, 0
- N-glycan degradation: 1, 0
- Miscellaneous: 1, 1
- N-glycan metabolism: 1, 0
- Oxidative phosphorylation: 1, 1
- Selenoamino acid metabolism: 1, 1
- Naphthalene degradation: 1, 2